# Pentose and glucuronate interconversions - Lysinibacillus sp. YS11
KEGG pathway lys00040
Organism: Lysinibacillus sp. YS11 (Prokaryotes > Bacteria > Bacilli > Lysinibacillus)
Genes are placed on KEGG's reference pathway by orthology. The organism may not use every step.
Class: Metabolism > Carbohydrate metabolism

Reactions:
  D-Mannonate <=> 2-Dehydro-3-deoxy-D-gluconate. D-Mannonate <=> 2-Dehydro-3-deoxy-D-gluconate + H2O (R05606, EC 4.2.1.8). Catalysed by mannonate dehydratase: uxuA (LBYS11_21825).
  D-Tagaturonate => D-Altronate. D-Altronate + NAD+ <=> D-Tagaturonate + NADH + H+ (R02555, EC 1.1.1.58). Catalysed by tagaturonate reductase: LBYS11_21800.
  2,5-Dioxopentanoate => 2-Oxoglutarate. 2,5-Dioxopentanoate + NAD+ + H2O <=> 2-Oxoglutarate + NADH + H+ (R11768, EC 1.2.1.-). Catalysed by alpha-ketoglutaric semialdehyde dehydrogenase: LBYS11_02055.
  D-Ribulose 5-phosphate <=> D-Xylulose 5-phosphate (R01529, EC 5.1.3.1). Catalysed by ribulose-phosphate 3-epimerase: LBYS11_04735.
  L-Ribulose 5-phosphate <=> L-Xylulose 5-phosphate (R03244, EC 5.1.3.22). Catalysed by L-ribulose-5-phosphate 3-epimerase: LBYS11_02420.
